Cysteine and methionine metabolism in an organism or community that the file does not name
Subsystem of buteonis_protein (tomstoten/bionetwork_project), a genome-scale metabolic model of an organism or community that the file does not name. It holds 4 reactions and 5 genes.
The model file names no subsystems; reactions are grouped by the subsystem or pathway that their identifiers have in BiGG, VMH, KEGG or MetaCyc, so a group may be only a fragment of its pathway.
The model names genes by KEGG entries, such as mdv:C5Q96_00430. These are probably homologs, not this organism's own genes.

1. 2-keto-4-methylthiobutyrate transamination, EC 2.6.1.5, 2.6.1.57
   4-methylthio 2-oxobutyrate + L-Glutamate <-> L-Methionine + 2-Oxoglutarate  (cytosol)
   Genes: mdv:C5Q96_00430

2. Methionine Adenosyltransferase, EC 2.5.1.6
   H2O + ATP + L-Methionine -> Phosphate + PPi + S-Adenosyl-L-methionine + H+  (cytosol)
   Genes: mgly:NCTC10194_00543

3. DNA (cytosine-5-)-methyltransferase, EC 2.1.1.37
   DNA cytosine + S-Adenosyl-L-methionine <-> DNA 5-methylcytosine + S-Adenosyl-homocysteine + H+  (cytosol)
   Genes: pey:EE896_21945 or blau:DQQ01_14690 or ste:STER_0731

4. L-Cysteine:Nad+ Oxidoreductase, EC 1.8.1.6
   NAD + 2 L-Cysteine <-> L-Cystine + NADH + H+  (cytosol)